One subsystem of 487.517 (emmamglass/Bacterial_Pathogens_GENRE_Database), a genome-scale metabolic model of Neisseria meningitidis: 24 reactions and 33 genes.
The model file names no subsystems; reactions are grouped by the subsystem or pathway that their identifiers have in BiGG, VMH, KEGG or MetaCyc, so a group may be only a fragment of its pathway.
Gene identifiers with a prefix, such as nme:NMB0560, appear to be sequence matches in KEGG and can belong to other species.

reaction | equation | compartment | EC | gene rule | PMID
Serine Acetyltransferase | Acetyl-CoA + L-Serine ⇌ O-Acetyl-L-serine + CoA | cytosol | 2.3.1.30 | nme:NMB0560 or prl:BCB70_09555 | -
Cysteine Synthase | H2S + O-Acetyl-L-serine → Acetate + L-Cysteine | cytosol | 2.5.1.47, 2.5.1.65 | nme:NMB0763 or pfla:Pflav_073950 | -
CGT | Mercaptopyruvate + L-Glutamate ⇌ L-Cysteine + 2-Oxoglutarate | cytosol | 2.6.1.1, 2.6.1.3 | pmut:DPM13_18890 or nmw:NMAA_0383 | -
L-Cysteate:2-oxoglutarate aminotransferase | L-Cysteate + 2-Oxoglutarate ⇌ 3-Sulfopyruvate + L-Glutamate | cytosol | 2.6.1.1 | pmut:DPM13_18890 or nmw:NMAA_0383 | -
3-Sulfino-L-Alanine:2-Oxoglutarate Aminotransferase | 3-Sulfinoalanine + 2-Oxoglutarate ⇌ 3-Sulfinopyruvate + L-Glutamate | cytosol | 2.6.1.1 | pmut:DPM13_18890 or nmw:NMAA_0383 | -
2-keto-4-methylthiobutyrate transamination | 4-methylthio 2-oxobutyrate + L-Glutamate ⇌ L-Methionine + 2-Oxoglutarate | cytosol | 2.6.1.5, 2.6.1.57 | nma:NMA1937 | -
5-Methyltetrahydrofolate:L-homocysteine S-methyltransferase | Homocysteine + 5-Methyltetrahydrofolate ⇌ L-Methionine + Tetrahydrofolate | cytosol | 2.1.1.13 | daa:AKL17_2636 | -
L-methionine:oxidized-thioredoxin S-oxidoreductase | H2O + L-Methionine + trdox ⇌ L-Methionine S-oxide + trdrd | cytosol | 1.8.4.13, 1.8.4.14 | nmw:NMAA_0266 | -
Methionine Adenosyltransferase | H2O + ATP + L-Methionine → Phosphate + PPi + S-Adenosyl-L-methionine + H+ | cytosol | 2.5.1.6 | nmw:NMAA_0343 | -
DNA (cytosine-5-)-methyltransferase | DNA cytosine + S-Adenosyl-L-methionine ⇌ DNA 5-methylcytosine + S-Adenosyl-homocysteine + H+ | cytosol | 2.1.1.37 | nmx:NMA510612_1608 or smur:BWP33_06580 or mani:DP067_03585 or nms:NMBM01240355_0818 or plh:VT85_23895 or nma:NMA1453 or nme:NMB1290 or nmx:NMA510612_0205 or nme:NMB1033 or amij:EQM06_00700 or nma:NMA0427 | -
S-Adenosyl-L-homocysteine homocysteinylribohydrolase | H2O + S-Adenosyl-homocysteine ⇌ S-Ribosylhomocysteine + Adenine | cytosol | 3.2.2.9 | nma:NMA0978 | -
5'-methylthioadenosine nucleosidase | H2O + 5-Methylthioadenosine ⇌ 5-Methylthio-D-ribose + Adenine | cytosol | 3.2.2.16, 3.2.2.9 | nma:NMA0978 | -
S-(5-deoxy-D-ribos-5-yl)-L-homocysteine homocysteine-lyase[(4S)-4,5-dihydroxypentan-2,3-dione-forming] | S-Ribosylhomocysteine → N-(3-Oxododecanoyl)homoserine lactone + Homocysteine | cytosol | 4.4.1.21 | nmw:NMAA_0173 | -
5-Methyltetrahydropteroyltriglutamate---Homocysteine S-Methyltransferase | Homocysteine + 5-Methyltetrahydropteroyltri-L-glutamate → Tetrahydropteroyltri-L-glutamate + L-Methionine | cytosol | 2.1.1.14 | nmx:NMA510612_1273 | -
O-Acetyl-L-Homoserine Succinate-Lyase (Adding Cysteine) | L-Cysteine + O-Acetyl-L-homoserine → Acetate + H+ + Cystathionine | cytosol | 2.5.1.48 | nme:NMB0802 | -
O-Succinylhomoserine (Thiol)-Lyase | L-Cysteine + O-Succinyl-L-homoserine → (2R)-2-azaniumyl-4-{[(2R)-2-azaniumyl-2-carboxylatoethyl]sulfanyl}butanoate + Succinate + H+ | cytosol | 2.5.1.48, 4.2.99.9 | nme:NMB0802 | -
L-Cysteine:Nad+ Oxidoreductase | NAD + 2 L-Cysteine ⇌ L-Cystine + NADH + H+ | cytosol | 1.8.1.6 | - | -
L-Serine hydro-lyase (deaminating) | L-Serine ⇌ Dehydroalanine + H2O | cytosol | 4.3.1.17 | nmx:NMA510612_0067 | -
Homoserine O-Succinyltransferase | Succinyl-CoA + L-Homoserine → O-Succinyl-L-homoserine + CoA | cytosol | 2.3.1.46 | teq:TEQUI_0452 or mcub:MCBB_1047 or nmx:NMA510612_1266 | -
METBALT-RXN | H2O + O-Succinyl-L-homoserine → NH3 + Succinate + H+ + 2-Oxobutyrate | cytosol | 2.5.1.48, 4.3.1.- | nme:NMB0802 | -
Acetyl-CoA:L-homoserine O-acetyltransferase | Acetyl-CoA + L-Homoserine → O-Acetyl-L-homoserine + CoA | cytosol | 2.3.1.31 | teq:TEQUI_0452 or mcub:MCBB_1047 or nmx:NMA510612_1266 | -
3-Mercaptopyruvate:cyanide sulfurtransferase | Sulfite + Mercaptopyruvate ⇌ Pyruvate + H2S2O3 | cytosol | 2.8.1.2 | bri:FDF13_08965 | -
Putrescine Aminopropyltransferase | Putrescine + S-Adenosylmethioninamine ⇌ 5-Methylthioadenosine + Spermidine + H+ | cytosol | 2.5.1.16 | afw:Anae109_1613 or llu:AKJ09_03320 or nme:NMB0869 | -
S-Adenosylmethioninamine:Spermidine 3-Aminopropyltransferase | Spermine + H+ + 5-Methylthioadenosine ⇌ Spermidine + S-Adenosylmethioninamine | cytosol | 2.5.1.16, 2.5.1.22 | afw:Anae109_1613 or llu:AKJ09_03320 or nme:NMB0869 | -

Genes: pmut:DPM13_18890, nmw:NMAA_0383, nmx:NMA510612_1608, smur:BWP33_06580, mani:DP067_03585, nms:NMBM01240355_0818, plh:VT85_23895, nma:NMA1453, nme:NMB1290, nmx:NMA510612_0205, nme:NMB1033, amij:EQM06_00700, nma:NMA0427, afw:Anae109_1613, llu:AKJ09_03320, nme:NMB0869, nma:NMA1937, nme:NMB0560, prl:BCB70_09555, nmx:NMA510612_0067, teq:TEQUI_0452, mcub:MCBB_1047, nmx:NMA510612_1266, nmx:NMA510612_1273, nme:NMB0802, daa:AKL17_2636, nma:NMA0978, nmw:NMAA_0173, nme:NMB0763, pfla:Pflav_073950, nmw:NMAA_0266, bri:FDF13_08965, nmw:NMAA_0343

Subsystem: Cysteine and methionine metabolism